A KEGG organism pathway
Organism: Halobacterium salinarum R1 (Prokaryotes > Archaea > Methanobacteriota > Halobacterium)
Genes are placed on KEGG's reference pathway by orthology. The organism may not use every step.

Reaction sequence 1
(1) 5-Amino-6-(1-D-ribitylamino)uracil => 5-Amino-5-(4-hydroxybenzyl)-6-(D-ribitylimino)-5,6-dihydrouracil. 5-Amino-6-(1-D-ribitylamino)uracil + L-Tyrosine + S-Adenosyl-L-methionine <=> 5-Amino-5-(4-hydroxybenzyl)-6-(D-ribitylimino)-5,6-dihydrouracil + Iminoglycine + L-Methionine + 5'-Deoxyadenosine (R12161, EC 2.5.1.147). Catalysed by 5-amino-6-(D-ribitylamino)uracil---L-tyrosine 4-hydroxyphenyl transferase: cofH (OE_3723R).
(2) 5-Amino-5-(4-hydroxybenzyl)-6-(D-ribitylimino)-5,6-dihydrouracil => 7,8-Didemethyl-8-hydroxy-5-deazariboflavin. 5-Amino-5-(4-hydroxybenzyl)-6-(D-ribitylimino)-5,6-dihydrouracil + S-Adenosyl-L-methionine <=> 7,8-Didemethyl-8-hydroxy-5-deazariboflavin + Ammonia + L-Methionine + 5'-Deoxyadenosine (R12162, EC 4.3.1.32). Catalysed by 7,8-didemethyl-8-hydroxy-5-deazariboflavin synthase: cofG (OE_3722F).
(3) New starting compound: (2S)-2-Phospholactate => (2S)-Lactyl-2-diphospho-5'-guanosine. (2S)-2-Phospholactate + GTP <=> (2S)-Lactyl-2-diphospho-5'-guanosine + Diphosphate (R09397, EC 2.7.7.68). Catalysed by 2-phospho-L-lactate/phosphoenolpyruvate guanylyltransferase: cofC (OE_3721F).
(4) (2S)-Lactyl-2-diphospho-5'-guanosine + 7,8-Didemethyl-8-hydroxy-5-deazariboflavin => Coenzyme F420-0. 7,8-Didemethyl-8-hydroxy-5-deazariboflavin + (2S)-Lactyl-2-diphospho-5'-guanosine <=> Coenzyme F420-0 + GMP (R09398, EC 2.7.8.28). Catalysed by LPPG:FO 2-phospho-L-lactate transferase: cofD (OE_3057F).
(5) Coenzyme F420-0 => Coenzyme F420-1. Coenzyme F420-0 + GTP + L-Glutamate <=> Coenzyme F420-1 + GDP + Orthophosphate (R09399, EC 6.3.2.31). Catalysed by coenzyme F420-0:L-glutamate ligase / coenzyme F420-1:gamma-L-glutamate ligase: cofE (OE_4628R).
(6) Coenzyme F420-1 => Coenzyme F420. Coenzyme F420-1 + GTP + L-Glutamate <=> Coenzyme F420 + GDP + Orthophosphate (R09400, EC 6.3.2.34). Catalysed by coenzyme F420-0:L-glutamate ligase / coenzyme F420-1:gamma-L-glutamate ligase: cofE.

Reaction sequence 2 (genes listed for only part of it)
(1) 3-Phospho-D-glycerate => 3-Phosphonooxypyruvate. 3-Phospho-D-glycerate + NAD+ <=> 3-Phosphonooxypyruvate + NADH + H+ (R01513, EC 1.1.1.95). Catalysed by D-3-phosphoglycerate dehydrogenase / 2-oxoglutarate reductase: serA1 (OE_4408F).
(2) 3-Phosphonooxypyruvate => O-Phospho-L-serine. Reaction R04173. No gene is listed for this step.
(3) O-Phospho-L-serine => L-Serine. O-Phospho-L-serine + H2O <=> L-Serine + Orthophosphate (R00582, EC 3.1.3.3). Catalysed by phosphoserine phosphatase: serB (OE_4405R).

Further reactions
Glycine => L-Serine. 5,10-Methylenetetrahydrofolate + Glycine + H2O <=> Tetrahydrofolate + L-Serine (R00945, EC 2.1.2.1). Catalysed by glycine hydroxymethyltransferase: glyA (OE_3036F).
2-Phospho-D-glycerate <=> Phosphoenolpyruvate. 2-Phospho-D-glycerate <=> Phosphoenolpyruvate + H2O (R00658, EC 4.2.1.11). Catalysed by enolase 1/2/3: eno (OE_2640F).
Phosphoenolpyruvate => Oxaloacetate. Orthophosphate + Oxaloacetate <=> H2O + Phosphoenolpyruvate + CO2 (R00345, EC 4.1.1.31). Catalysed by phosphoenolpyruvate carboxylase: ppcA (OE_4169F).
Oxaloacetate => (S)-Malate. (S)-Malate + NAD+ <=> Oxaloacetate + NADH + H+ (R00342, EC 1.1.1.37). Catalysed by malate dehydrogenase: mdh (OE_4323F).
5-Formyl-5,6,7,8-tetrahydromethanopterin <=> 5,10-Methenyltetrahydromethanopterin. 5,10-Methenyltetrahydromethanopterin + H2O <=> 5-Formyl-5,6,7,8-tetrahydromethanopterin + H+ (R03464, EC 3.5.4.27). Catalysed by methenyltetrahydromethanopterin cyclohydrolase: mch (OE_3383R).
Acetate <=> Acetyl-CoA. ATP + Acetate + CoA <=> AMP + Diphosphate + Acetyl-CoA (R00235, EC 6.2.1.1). Catalysed by acetyl-CoA synthetase: acs1 (OE_1726F), acs2 (OE_2450F).
L-Tyrosine => Tyramine. L-Tyrosine <=> Tyramine + CO2 (R00736, EC 4.1.1.25). Catalysed by tyrosine decarboxylase / aspartate 1-decarboxylase: mfnA (OE_1498R).
(2R)-3-Sulfolactate => 3-Sulfopyruvate. (2R)-3-Sulfolactate + NAD+ <=> 3-Sulfopyruvate + NADH + H+ (R07136, EC 1.1.1.37). Catalysed by malate dehydrogenase: mdh.
Glycerone phosphate <=> D-Fructose 1,6-bisphosphate. D-Fructose 1,6-bisphosphate <=> Glycerone phosphate + D-Glyceraldehyde 3-phosphate (R01068, EC 4.1.2.13). Catalysed by fructose-bisphosphate aldolase, class I: fba1 (OE_2019F); fructose-bisphosphate aldolase / 2-amino-3,7-dideoxy-D-threo-hept-6-ulosonate synthase: fba2 (OE_1472F).
D-Fructose 1,6-bisphosphate => D-Fructose 6-phosphate. D-Fructose 1,6-bisphosphate + H2O <=> D-Fructose 6-phosphate + Orthophosphate (R00762, EC 3.1.3.11). Catalysed by fructose-1,6-bisphosphatase I: fbp (OE_2020F).
L-Serine => 5,10-Methylenetetrahydromethanopterin. L-Serine + 5,6,7,8-Tetrahydromethanopterin <=> 5,10-Methylenetetrahydromethanopterin + Glycine + H2O (R09099, EC 2.1.2.1). Catalysed by glycine hydroxymethyltransferase: glyA.
2-Phospho-D-glycerate <=> 3-Phospho-D-glycerate (R01518, EC 5.4.2.12). Catalysed by 2,3-bisphosphoglycerate-independent phosphoglycerate mutase: gpmI (OE_3653R).
Phosphoenolpyruvate => Enolpyruvoyl-2-diphospho-5'-guanosine. Phosphoenolpyruvate + GTP <=> Enolpyruvoyl-2-diphospho-5'-guanosine + Diphosphate (R12646, EC 2.7.7.105). Catalysed by 2-phospho-L-lactate/phosphoenolpyruvate guanylyltransferase: cofC.
Enolpyruvoyl-2-diphospho-5'-guanosine + 7,8-Didemethyl-8-hydroxy-5-deazariboflavin => Dehydro coenzyme F420-0. Enolpyruvoyl-2-diphospho-5'-guanosine + 7,8-Didemethyl-8-hydroxy-5-deazariboflavin <=> GMP + Dehydro coenzyme F420-0 (R12648, EC 2.7.8.28). Catalysed by LPPG:FO 2-phospho-L-lactate transferase: cofD.
Acetyl-CoA => Pyruvate. 2 Reduced ferredoxin + Acetyl-CoA + CO2 + 2 H+ <=> 2 Oxidized ferredoxin + Pyruvate + CoA (R01196, EC 1.2.7.1). Catalysed by pyruvate ferredoxin oxidoreductase alpha subunit: porA (OE_2623R); pyruvate ferredoxin oxidoreductase beta subunit: porB (OE_2622R).
Pyruvate => Phosphoenolpyruvate. ATP + Pyruvate + H2O <=> AMP + Phosphoenolpyruvate + Orthophosphate (R00199, EC 2.7.9.2). Catalysed by pyruvate, water dikinase: ppsA (OE_1500R).

Compounds on the reference map, across all species
CO2; Pyruvate; Acetyl-CoA; Acetate; Oxaloacetate; Glycine; Glyoxylate; Formate; L-Serine; Formaldehyde; Phosphoenolpyruvate; L-Tyrosine; D-Fructose 6-phosphate; Tetrahydrofolate; Glycerone phosphate; D-Glyceraldehyde 3-phosphate; Methanol; 5,10-Methylenetetrahydrofolate; (S)-Malate; Hydroxypyruvate; Glycerone; 3-Phospho-D-glycerate; D-Ribulose 5-phosphate; Methylamine; Acetyl phosphate; D-Xylulose 5-phosphate; CO; D-Glycerate; 2-Oxoadipate; D-Fructose 1,6-bisphosphate; Tyramine; Dimethylamine; Trimethylamine; Sulfoacetaldehyde; 2-Phospho-D-glycerate; Methanofuran; Coenzyme F420; Formylmethanofuran; O-Phospho-L-serine; S-Formylglutathione; N-Methyl-L-glutamate; Reduced coenzyme F420; Trimethylamine N-oxide; 5,6,7,8-Tetrahydromethanopterin; 5-Formyl-5,6,7,8-tetrahydromethanopterin; Methane; 3-Phosphonooxypyruvate; Coenzyme M; 2-(Methylthio)ethanesulfonate; 5,10-Methenyltetrahydromethanopterin; L-Malyl-CoA; 5,10-Methylenetetrahydromethanopterin; 5-Methyl-5,6,7,8-tetrahydromethanopterin; Coenzyme B; 5-Amino-6-(1-D-ribitylamino)uracil; Coenzyme M 7-mercaptoheptanoylthreonine-phosphate heterodisulfide; 3-Sulfopyruvate; D-arabino-Hex-3-ulose 6-phosphate; (2R)-O-Phospho-3-sulfolactate; (2R)-3-Sulfolactate; S-(Hydroxymethyl)glutathione; (R)-(Homo)2-citrate; 2-Oxopimelate; 2-Oxosuberate; 7-Oxoheptanoic acid; 7-Mercaptoheptanoic acid; 7-Mercaptoheptanoylthreonine; (-)-threo-Iso(homo)2-citrate; (R)-(Homo)3-citrate; (-)-threo-Iso(homo)3-citrate; 5-Methyl-H4SPT; Tetrahydrosarcinapterin; Coenzyme F420-3; Coenzyme F420-1; Coenzyme F420-0; 7,8-Didemethyl-8-hydroxy-5-deazariboflavin; (2S)-Lactyl-2-diphospho-5'-guanosine; (2S)-2-Phospholactate; cis-(Homo)2-aconitate; cis-(Homo)3-aconitate; gamma-Glutamyltyramine; (5-Formylfuran-3-yl)methyl phosphate; [5-(Aminomethyl)furan-3-yl]methyl phosphate; [5-(Aminomethyl)furan-3-yl]methyl diphosphate; (4-{4-[2-(gamma-L-Glutamylamino)ethyl]phenoxymethyl}furan-2-yl)methanamine; 5-Amino-5-(4-hydroxybenzyl)-6-(D-ribitylimino)-5,6-dihydrouracil; Dehydro coenzyme F420-0; Enolpyruvoyl-2-diphospho-5'-guanosine

Name of this pathway: Methane metabolism - Halobacterium salinarum R1
KEGG pathway hsl00680
Class: Metabolism > Energy metabolism

Methane is metabolized principally by methanotrophs and methanogens in the global carbon cycle. Methanotrophs consume methane as the only source of carbon, while methanogens produce methane as a metabolic byproduct. Methylotrophs, which are microorganisms that can obtain energy for growth by oxidizing one-carbon compounds, such as methanol and methane, are situated between methanotrophs and methanogens. Methanogens can obtain energy for growth by converting a limited number of substrates to methane under anaerobic conditions. Three types of methanogenic pathways are known: CO2 to methane, methanol to methane, and acetate to methane. Methanogens use 2-mercaptoethanesulfonate (CoM; coenzyme M) as the terminal methyl carrier in methanogenesis and have four enzymes for CoM biosynthesis. Coenzyme B-Coenzyme M heterodisulfide reductase (Hdr), requiring for the final reaction steps of methanogenic pathway, is divided into two types: cytoplasmic HdrABC in most methanogens and membrane-bound HdrED in Methanosarcina species. In methanotrophs and methyltrophs methane is oxidized to form formaldehyde, which is at the diverging point for further oxidation to CO2 for energy source and assimilation for biosynthesis. There are three pathways that convert formaldehyde to C2 or C3 compounds: serine pathway, ribulose monophosphate pathway, and xylulose monophosphate pathway. The first two pathways are found in prokaryotes and the third is found in yeast. As a special case of methylotrophs, various amines can be used as carbon sources in trimethylamine metabolism.

Modules complete in this genome
F420 biosynthesis, archaea (M00378)

Related pathways
Glycolysis / Gluconeogenesis; Pentose phosphate pathway; Glycine, serine and threonine metabolism; Lysine biosynthesis; Glyoxylate and dicarboxylate metabolism; Carbon fixation pathways in prokaryotes; Riboflavin metabolism; Folate biosynthesis; Nitrogen metabolism; Sulfur metabolism
